Ethylbenzene degradation in Staphylococcus aureus (strain USA300 / TCH1516)
Subsystem of Path2Models BMID000000140472, a genome-scale metabolic model of Staphylococcus aureus (strain USA300 / TCH1516). It holds 1 reaction and 1 gene.
The model assigns no subsystems; reactions are grouped by the KEGG pathway of their KEGG reaction, so a group may be only a fragment of its pathway. Arrows are two-way because the pipeline did not curate directions.

reaction | equation | compartment | EC | gene rule | PMID
R05506 | CoA + 3-oxo-3-phenylpropionyl-CoA ⇌ acetyl-CoA(4-) + benzoyl-CoA | intracellular | 2.3.1.-, 2.3.1.16 | USA300HOU_0240 | -